Organism: Yersinia frederiksenii
Category: Metabolite Pathway / Metabolic
Propagated by homology from SMP0653541

Description:
The metabolism of 1-Acyl-sn-glycero-3-phosphoethanolamine compounds represents a tightly coordinated sequence of biosynthetic and degradative processes that connect lipid metabolism with central carbon pathways such as glycolysis. The pathway typically begins with the formation of glycerol 3-phosphate, generated through the NADPH-dependent reduction of dihydroxyacetone phosphate (DHAP) by glycerol-3-phosphate dehydrogenase, linking the lipid pathway to glycolytic intermediates. This glycerol 3-phosphate then serves as a foundational scaffold for phospholipid biosynthesis. In the first acylation step, glycerol-3-phosphate acyltransferase transfers an acyl group from a corresponding acyl-CoA (such as lauroyl-, myristoyl-, or palmitoyl-CoA) to the sn-1 position, producing a lysophosphatidic acid (LysoPA) species. A second acyl chain, typically unsaturated, is added at the sn-2 position by 1-acylglycerol-3-phosphate O-acyltransferase, forming a fully acylated phosphatidic acid (PA). This PA is then activated by CDP-diglyceride synthetase using cytidine triphosphate (CTP) to yield CDP-diacylglycerol (CDP-DG), a key intermediate in the biosynthesis of phospholipids. Through the action of phosphatidylserine synthase, L-serine is incorporated to form phosphatidylserine (PS), which is subsequently decarboxylated by phosphatidylserine decarboxylase to produce phosphatidylethanolamine (PE). This PE can then undergo N-acylation of its ethanolamine headgroup, catalyzed by phospholipase A1, which transfers an additional acyl group (often saturated) from an acyl-CoA to form 1-Acyl-sn-glycero-3-phosphoethanolamine (N-acyl-PE). At this point, the N-acyl-PE molecule may function as a membrane-associated signaling or structural lipid. However, it can also be routed back into central metabolism. Glycerophosphoryl diester phosphodiesterase hydrolyzes the compound to yield 1-acyl-sn-glycerol 3-phosphate, ethanolamine, and a proton. The liberated ethanolamine is further catabolized by ethanolamine ammonia-lyase, which converts it into acetaldehyde and ammonia. Acetaldehyde is then oxidized by acetaldehyde dehydrogenase in the presence of NAD⁺ and Coenzyme A to form acetyl-CoA, a core metabolic intermediate that feeds directly into the TCA cycle or glycolysis via the acetyl-CoA.

Pathway: 2-Acyl-sn-glycero-3-phosphoglycerol (N-C18:0) metabolism (SMP0699144)